KBase model GCF_000009745.1: Fatty Acid Degradation
Organism: Vibrio vulnificus YJ016
7 reactions and 10 genes.
The model file names no subsystems; reactions are grouped by the subsystem or pathway that their identifiers have in BiGG, VMH, KEGG or MetaCyc, so a group may be only a fragment of its pathway.

- NAD + (S)-3-Hydroxybutyryl-CoA <-> NADH + H+ + Acetoacetyl-CoA in the cytosol. (S)-3-Hydroxybutanoyl-CoA:NAD+ oxidoreductase (EC 1.1.1.211, 1.1.1.35), encoded by BJE04_RS20590 and BJE04_RS11615 and BJE04_RS20585 and BJE04_RS00400.
- 2 Acetyl-CoA <-> CoA + Acetoacetyl-CoA in the cytosol. Acetyl-CoA:acetyl-CoA C-acetyltransferase (EC 2.3.1.9), encoded by BJE04_RS20605 or (BJE04_RS21325 and BJE04_RS00395 and BJE04_RS11620) or (BJE04_RS21325 and BJE04_RS00395 and BJE04_RS11620).
- NADH + H+ + (2E)-Octenoyl-CoA -> NAD + Octanoyl-CoA in the cytosol. acyl-CoA dehydrogenase (octanoyl-CoA), encoded by BJE04_RS07160.
- NADH + H+ + (2E)-Tetradecenoyl-CoA -> NAD + Myristoyl-CoA in the cytosol. acyl-CoA dehydrogenase (tetradecanoyl-CoA), encoded by BJE04_RS07160.
- (S)-3-Hydroxybutyryl-CoA <-> (R)-3-Hydroxybutanoyl-CoA in the cytosol. (S)-3-Hydroxybutanoyl-CoA 3-epimerase (EC 5.1.2.3), encoded by BJE04_RS11615 and BJE04_RS00400.
- (S)-3-Hydroxybutyryl-CoA <-> H2O + Crotonyl-CoA in the cytosol. (S)-3-Hydroxybutanoyl-CoA hydro-lyase (EC 4.2.1.-, 4.2.1.17, 4.2.1.55), encoded by BJE04_RS11615 and BJE04_RS00400.
- Crotonyl-CoA + FADH2 -> FAD + H+ + Butyryl-CoA in the cytosol. Butanoyl-CoA:oxygen 2-oxidoreductase (EC 1.3.3.6, 1.3.8.1, 1.3.99.-), encoded by BJE04_RS20615.

Genes: BJE04_RS20590, BJE04_RS11615, BJE04_RS20585, BJE04_RS00400, BJE04_RS20605, BJE04_RS21325, BJE04_RS00395, BJE04_RS11620, BJE04_RS07160, BJE04_RS20615